Energy metabolism in an organism or community that the file does not name
Subsystem of Result_A_niger_iMA871 (ankueken/SCC), a genome-scale metabolic model of an organism or community that the file does not name. It holds 18 reactions and 58 genes.

reaction | equation | compartment | EC | gene rule | PMID
311: NADH-ubiquinone oxidoreductase (nad5, nuo51, nd4L) | NADH + Ubiquinone => NAD(+) + Ubiquinol | several | - | ((((((((((((((((((g206795 and g55562) and g174046) and g207272) and g54674) and g213396) and g55011) and g37834) and g209689) and g208150) and g52695) and g207707) and g56863) and g208884) and g143222) and g208985) and g199481) and g56704) and g201966) and g201294 | -
305: NADH-ubiquinone oxidoreductase (nad5, nuo51, nd4L) | Ubiquinone + NADH => NAD(+) + Ubiquinol | several | - | ((((((((((((((((((g206795 and g55562) and g174046) and g207272) and g54674) and g213396) and g55011) and g37834) and g209689) and g208150) and g52695) and g207707) and g56863) and g208884) and g143222) and g208985) and g199481) and g56704) and g201966) and g201294 | -
308: Ubiquinol oxidase (mitochondrial alternative oxidase (aox)) | Ubiquinol + 0.5 Oxygen => H2O + Ubiquinone | several | - | g47967 | -
307: Inorganic diphosphatase | H2O + Pyrophosphate => 2 Orthophosphate | several | - | g207331 | -
306: Inorganic diphosphatase | H2O + Pyrophosphate => 2 Orthophosphate | several | - | g207331 | -
325: Electron-transferring-flavoprotein dehydrogenase | Ubiquinone + FADH2 => FAD + Ubiquinol | several | - | g210584 | -
324: NADPH dehydrogenase (quinone) (NADPH oxidase) | NADPH + Ubiquinone => NADP(+) + Ubiquinol | several | - | g39329 | -
323: NADPH oxidase | NADPH + Oxygen => Hydrogen peroxide + NADP(+) | several | - | g52585 | -
314: Cytochrome c oxidase subunit I (cox5) | 2 Ferrocytochrome c + 4 Proton (energy metabolism) + 0.5 Oxygen => H2O + 2 Ferricytochrome c + 4 Proton (energy metabolism) | several | - | (((((g206489 and g207204) and g213247) and g199998) and g175806) and g209100) and g211156 | -
313: Ubiquinol-cytochrome c reductase | 2 Ferricytochrome c + Ubiquinol + 4 Proton (energy metabolism) => 2 Ferrocytochrome c + Ubiquinone + 4 Proton (energy metabolism) | several | - | (((g205553 and g205959) and g57369) and g177548) and g211145 | -
315: F1F0-ATPase complex | Orthophosphate + 3.88 Proton (energy metabolism) + ADP => H2O + ATP + 3.88 Proton (energy metabolism) | several | - | (((((((g36164 and g206061) and g196131) and g206734) and g138230) and g128507) and g211159) and g214565) and g204982 | -
316: Mitochondrial membrane ATPase 1 | H2O + ATP + 3.88 Proton (energy metabolism) => Orthophosphate + 3.88 Proton (energy metabolism) + ADP | several | - | g201858 | -
322: ADP/ATP translocase | H2O (H2Om) + Orthophosphate (PI) + ADP (ADP) + ATP (ATPm) + Proton (energy metabolism) (HPLUS_PO) => H2O (H2O) + Orthophosphate (PIm) + ATP (ATP) + Proton (energy metabolism) (HPLUS_POm) + ADP (ADPm) | several | - | g212044 | -
310: Proton pumping Mitochondrial NADH dehydrogenase that catalyzes the oxidation of cytosolic NADH | NADH + Ubiquinone + 4 Proton (energy metabolism) => NAD(+) + Ubiquinol + 4 Proton (energy metabolism) | several | - | ((((((((((((((((((g206795 and g55562) and g174046) and g207272) and g54674) and g213396) and g55011) and g37834) and g209689) and g208150) and g52695) and g207707) and g56863) and g208884) and g143222) and g208985) and g199481) and g56704) and g201966) and g201294 | -
309: Respiratory-chain NADH dehydrogenase (nad5, nuo51, nd4L) | Ubiquinone + NADH + 4 Proton (energy metabolism) => NAD(+) + Ubiquinol + 4 Proton (energy metabolism) | several | - | ((((((((((((((((((g206795 and g55562) and g174046) and g207272) and g54674) and g213396) and g55011) and g37834) and g209689) and g208150) and g52695) and g207707) and g56863) and g208884) and g143222) and g208985) and g199481) and g56704) and g201966) and g201294 | -
312: NADPH-ferrihemoprotein reductase (cprA) | NADPH + 2 Ferricytochrome c => 2 Ferrocytochrome c + NADP(+) | several | - | (g54972 or g49744) or g198350 | -
321: Mitochondrial enzyme D-lactate ferricytochrome c oxidoreductase | 2 Ferricytochrome c + D-Lactate => 2 Ferrocytochrome c + Pyruvate | several | - | g47113 or g186792 | -
320: Lactic acid dehydrogenase | L-Lactate + 2 Ferricytochrome c => 2 Ferrocytochrome c + Pyruvate | several | - | (((g213113 or g45912) or g140694) or g186062) or g211015 | -